model_modified (SysBioChalmers/EnzymeConstrained_humanModels): N-glycan metabolism
Organism: Homo sapiens
99 reactions and 61 genes.

reaction | equation | compartment | EC | gene rule | PMID
HMR_1532: (2E, 6E)-Farnesyl Diphosphate Synthase | PPi + trans,trans,cis-geranyl-geranyl-pp ⇌ dimethylallyl-PP + farnesyl-PP | cytosol | 2.5.1.10 | GGPS1 or FDPS | 9741684, 9054372
HMR_7254 | isopentenyl-pPP + 17.6 trans,trans,cis-geranyl-geranyl-pp → 0.1 dehydrodolichol-diphosphate + 17.6 PPi | cytosol | 2.5.1.87 | DHDDS | -
HMR_7255: HMR 7255 | dehydrodolichol-diphosphate → dolichyl-diphosphate | cytosol | - | - | -
HMR_7256: Dolichyl-Diphosphate Phosphohydrolase | dolichyl-diphosphate + H2O → dolichyl-phosphate + Pi | cytosol | 3.6.1.43 | DOLPP1 | -
HMR_7264 | dolichyl-phosphate + UDP-N-acetylglucosamine → N-acetyl-D-glucosaminyldiphosphodolichol + UMP | cytosol | 2.7.8.15 | DPAGT1 | -
HMR_7265 | N-acetyl-D-glucosaminyldiphosphodolichol + UDP-N-acetylglucosamine → N,N-chitobiosyldiphosphodolichol + UDP | cytosol | 2.4.1.141 | ALG13 or ALG14 | -
HMR_7266 | GDP-mannose + N,N-chitobiosyldiphosphodolichol → beta-D-mannosyldiacetylchitobiosyldiphosphodolichol + GDP | cytosol | 2.4.1.142 | ALG1 | -
HMR_7267 | beta-D-mannosyldiacetylchitobiosyldiphosphodolichol + GDP-mannose → alpha-D-mannosyl-beta-D-mannosyl-diacetylchitobiosyldiphosphodolichol + GDP | cytosol | 2.4.1.132 | ALG2 | -
HMR_7268 | alpha-D-mannosyl-beta-D-mannosyl-diacetylchitobiosyldiphosphodolichol + GDP-mannose → G00005 + GDP | cytosol | 2.4.1.257 | ALG2 | -
HMR_7269 | G00005 + GDP-mannose → G10526 + GDP | cytosol | 2.4.1.131 | ALG11 | -
HMR_7270 | G10526 + GDP-mannose → G00006 + GDP | cytosol | 2.4.1.131 | ALG11 | -
G13MT_L: Glycolipid 1, 3-Alpha-D-Mannosyltransferase (Liver) | 0.1 beta-D-mannosyldiacetylchitobiosyldiphosphodolichol + GDP-mannose → 0.1 alpha-D-mannosyl-beta-D-mannosyl-diacetylchitobiosyldiphosphodolichol + GDP + H+ | cytosol | 2.4.1.132 | ALG2 | -
BDMT_L: GDPmannose:Chitobiosyldiphosphodolichol Beta-D-Mannosyltransferase (Liver) | GDP-mannose + 0.1 N,N-chitobiosyldiphosphodolichol → 0.1 beta-D-mannosyldiacetylchitobiosyldiphosphodolichol + GDP + H+ | cytosol | 2.4.1.142 | ALG1 | -
HMR_7271 | dolichyl-phosphate + GDP-mannose → dolichyl-phosphate-D-mannose + GDP | cytosol | 2.4.1.83 | DPM1 and DPM2 and DPM3 | -
UDPDOLPT_L: UDPglucose:Dolichyl-Phosphate Beta-D-Glucosyltransferase (Liver) | dolichyl-phosphate + UDP-glucose → UDP + dolichyl-D-glucosyl-phosphate | cytosol | 2.4.1.117 | ALG5 | 8280060
HMR_7263 | CTP + dolichol → CDP + dolichyl-phosphate | cytosol | 2.7.1.108 | DOLK | -
HMR_7274 | dolichyl-phosphate-D-mannose + G00006 → dolichyl-phosphate + G10595 | endoplasmic reticulum | 2.4.1.258 | ALG3 | -
HMR_7261 | dolichyl-phosphate + H2O → dolichol + Pi | endoplasmic reticulum | 2.4.1.256 | ALG10 | -
HMR_7278: UDPglucose:Dolichyl-Phosphate Beta-D-Glucosyltransferase | dolichyl-phosphate + UDP-glucose → dolichyl-D-glucosyl-phosphate + UDP | endoplasmic reticulum | 2.4.1.117 | ALG5 | -
HMR_7279 | dolichyl-D-glucosyl-phosphate + G00007 → dolichyl-phosphate + G10598 | endoplasmic reticulum | 2.4.1.267 | ALG6 | -
HMR_7280 | dolichyl-D-glucosyl-phosphate + G10598 → dolichyl-phosphate + G10599 + 10 H+ | endoplasmic reticulum | 2.4.1.265 | ALG8 | -
HMR_7281 | dolichyl-D-glucosyl-phosphate + G10599 → (Glc)3 (GlcNAc)2 (Man)9 (PP-Dol)1 + dolichyl-phosphate + 10 H+ | endoplasmic reticulum | 2.4.1.256 | ALG10 or ALG10B | -
HMR_7285 | (Glc)3 (GlcNAc)2 (Man)9 (PP-Dol)1 + [protein]-L-asparagine → (alpha-D-Glucosyl)3-(alpha-D-mannosyl)8-beta-D-mannosyl-diacetylchitobiosyl-L-asparagine (protein) + dolichyl-diphosphate | endoplasmic reticulum | 2.4.99.18 | (RPN2 and DAD1 and STT3A and RPN1 and DDOST) or (TUSC3 and RPN2 and DAD1 and STT3B and RPN1 and DDOST) | -
HMR_7286 | (alpha-D-Glucosyl)3-(alpha-D-mannosyl)8-beta-D-mannosyl-diacetylchitobiosyl-L-asparagine (protein) + H2O → (alpha-D-Glucosyl)2-(alpha-D-mannosyl)8-beta-D-mannosyl-diacetylchitobiosyl-L-asparagine (protein) + glucose | endoplasmic reticulum | 3.2.1.106 | MOGS | -
HMR_7287 | (alpha-D-Glucosyl)2-(alpha-D-mannosyl)8-beta-D-mannosyl-diacetylchitobiosyl-L-asparagine (protein) + H2O → (alpha-D-Glucosyl)-(alpha-D-mannosyl)8-beta-D-mannosyl-diacetylchitobiosyl-L-asparagine (protein) + glucose | endoplasmic reticulum | 3.2.1.84 | GANAB | -
HMR_7288 | (alpha-D-Glucosyl)-(alpha-D-mannosyl)8-beta-D-mannosyl-diacetylchitobiosyl-L-asparagine (protein) + H2O → glucosyl-(alpha-D-mannosyl)7-beta-D-mannosyl-diacetylchitobiosyl-L-asparagine, isoform C (protein) + mannose | endoplasmic reticulum | - | - | -
HMR_7291 | glucosyl-(alpha-D-mannosyl)7-beta-D-mannosyl-diacetylchitobiosyl-L-asparagine, isoform C (protein) + H2O → glucosyl-(alpha-D-mannosyl)6-beta-D-mannosyl-diacetylchitobiosyl-L-asparagine (protein) + mannose | endoplasmic reticulum | 3.2.1.113 | MAN1A1 or MAN1B1 or MAN1A2 | -
HMR_7289 | (alpha-D-Glucosyl)-(alpha-D-mannosyl)8-beta-D-mannosyl-diacetylchitobiosyl-L-asparagine (protein) + H2O → glucosyl-(alpha-D-mannosyl)7-beta-D-mannosyl-diacetylchitobiosyl-L-asparagine, isoform B (protein) + mannose | endoplasmic reticulum | 3.2.1.113 | MAN1A1 or MAN1B1 or MAN1A2 | -
HMR_7290 | (alpha-D-Glucosyl)-(alpha-D-mannosyl)8-beta-D-mannosyl-diacetylchitobiosyl-L-asparagine (protein) + H2O → (alpha-D-mannosyl)8-beta-D-mannosyl-diacetylchitobiosyl-L-asparagine (protein) + glucose | endoplasmic reticulum | - | - | -
HMR_7293 | (alpha-D-mannosyl)8-beta-D-mannosyl-diacetylchitobiosyl-L-asparagine (protein) + H2O → (alpha-D-mannosyl)7-beta-D-mannosyl-diacetylchitobiosyl-L-asparagine, isoform B (protein) + mannose | endoplasmic reticulum | 3.2.1.113 | MAN1A1 or MAN1B1 or MAN1A2 | -
HMR_8691 | dolichyl-diphosphate + H2O → dolichyl-phosphate + Pi | endoplasmic reticulum | - | DOLPP1 | -
DOLPGT2_Ler: Dolichyl-Phosphate-Glucose-Glycolipid Alpha-Glucosyltransferase (Liver) | 0.1 dolichyl-D-glucosyl-phosphate + 0.1 G10599 → 0.1 (Glc)3 (GlcNAc)2 (Man)9 (PP-Dol)1 + 0.1 dolichyl-phosphate + H+ | endoplasmic reticulum | - | ALG8 | -
DOLPGT1_Ler: Dolichyl-Phosphate-Glucose-Glycolipid Alpha-Glucosyltransferase (Liver) | 0.1 dolichyl-D-glucosyl-phosphate + 0.1 G10598 → 0.1 dolichyl-phosphate + 0.1 G10599 + H+ | endoplasmic reticulum | 2.7.1.108 | ALG6 | -
HMR_7275 | dolichyl-phosphate-D-mannose + G10595 → dolichyl-phosphate + G10596 | endoplasmic reticulum | 2.4.1.259 | ALG9 | -
HMR_7276 | dolichyl-phosphate-D-mannose + G10596 → dolichyl-phosphate + G10597 | endoplasmic reticulum | 2.4.1.260 | ALG12 | -
HMR_7277 | dolichyl-phosphate-D-mannose + G10597 → dolichyl-phosphate + G00007 | endoplasmic reticulum | 2.4.1.261 | ALG9 | -
HMR_7308 | (alpha-D-mannosyl)8-beta-D-mannosyl-diacetylchitobiosyl-L-asparagine (protein) + H2O → (alpha-D-mannosyl)7-beta-D-mannosyl-diacetylchitobiosyl-L-asparagine, isoform A (protein) + mannose | Golgi apparatus | 3.2.1.113 | MAN1A1 or MAN1B1 or MAN1A2 | -
HMR_7310 | (alpha-D-mannosyl)7-beta-D-mannosyl-diacetylchitobiosyl-L-asparagine, isoform A (protein) + H2O → (alpha-D-mannosyl)6-beta-D-mannosyl-diacetylchitobiosyl-L-asparagine (protein) (A) + mannose | Golgi apparatus | 3.2.1.113 | MAN1A1 or MAN1B1 or MAN1A2 | -
HMR_7315 | (alpha-D-mannosyl)6-beta-D-mannosyl-diacetylchitobiosyl-L-asparagine (protein) (A) + H2O → (alpha-D-mannosyl)5-beta-D-mannosyl-diacetylchitobiosyl-L-asparagine (protein) (C) + mannose | Golgi apparatus | 3.2.1.113 | MAN1A1 or MAN1B1 or MAN1A2 | -
HMR_7320 | (alpha-D-mannosyl)5-beta-D-mannosyl-diacetylchitobiosyl-L-asparagine (protein) (C) + H2O → (alpha-D-mannosyl)4-beta-D-mannosyl-diacetylchitobiosyl-L-asparagine (protein) + mannose | Golgi apparatus | 3.2.1.113 | MAN1A1 or MAN1B1 or MAN1A2 | -
HMR_7323 | (alpha-D-mannosyl)4-beta-D-mannosyl-diacetylchitobiosyl-L-asparagine (protein) + UDP-N-acetylglucosamine → H+ + nm4masn + UDP | Golgi apparatus | 2.4.1.101 | MGAT1 | -
HMR_7324 | 2 H2O + nm4masn → 2 mannose + nm2masn | Golgi apparatus | 3.2.1.114 | MAN2A1 or MAN2A2 | -
HMR_7325 | nm2masn + UDP-N-acetylglucosamine → H+ + n2m2masn + UDP | Golgi apparatus | 2.4.1.143 | MGAT2 | -
HMR_7327 | n2m2masn + UDP-N-acetylglucosamine → G00020 + UDP | Golgi apparatus | 2.4.1.145 | MGAT4B | -
HMR_7328: HMR 7328 | G00020 + UDP-N-acetylglucosamine → G00021 + UDP | Golgi apparatus | 2.4.1.155 | MGAT5 | -
HMR_7332 | GDP-L-fucose + n2m2masn → fn2m2masn + GDP + H+ | Golgi apparatus | 2.4.1.68 | FUT8 | -
HMR_7333 | fn2m2masn + 2 UDP-galactose → 2 H+ + l2fn2m2masn + 2 UDP | Golgi apparatus | 2.4.1.38 | B4GALT1 or B4GALT2 or B4GALT5 or B4GALT3 | -
HMR_8693 | n2m2masn + UDP-N-acetylglucosamine → H+ + n3m2masn + UDP | Golgi apparatus | 2.4.1.145 | MGAT4B | -
HMR_8694 | n3m2masn + UDP-N-acetylglucosamine → H+ + n4m2masn + UDP | Golgi apparatus | 2.4.1.155 | MGAT5 | -
HMR_7313 | (alpha-D-mannosyl)7-beta-D-mannosyl-diacetylchitobiosyl-L-asparagine, isoform A (protein) + H2O → (alpha-D-mannosyl)6-beta-D-mannosyl-diacetylchitobiosyl-L-asparagine (protein) (C) + mannose | Golgi apparatus | 3.2.1.113 | MAN1A1 or MAN1B1 or MAN1A2 | -
HMR_7319 | (alpha-D-mannosyl)6-beta-D-mannosyl-diacetylchitobiosyl-L-asparagine (protein) (C) + H2O → (alpha-D-mannosyl)5-beta-D-mannosyl-diacetylchitobiosyl-L-asparagine (protein) (C) + mannose | Golgi apparatus | 3.2.1.113 | MAN1A1 or MAN1B1 or MAN1A2 | -
HMR_7309 | (alpha-D-mannosyl)8-beta-D-mannosyl-diacetylchitobiosyl-L-asparagine (protein) + H2O → (alpha-D-mannosyl)7-beta-D-mannosyl-diacetylchitobiosyl-L-asparagine, isoform C (protein) + mannose | Golgi apparatus | 3.2.1.113 | MAN1A1 or MAN1B1 or MAN1A2 | -
HMR_7314 | (alpha-D-mannosyl)7-beta-D-mannosyl-diacetylchitobiosyl-L-asparagine, isoform C (protein) + H2O → (alpha-D-mannosyl)6-beta-D-mannosyl-diacetylchitobiosyl-L-asparagine (protein) (C) + mannose | Golgi apparatus | 3.2.1.113 | MAN1A1 or MAN1B1 or MAN1A2 | -
HMR_7311 | (alpha-D-mannosyl)7-beta-D-mannosyl-diacetylchitobiosyl-L-asparagine, isoform B (protein) + H2O → (alpha-D-mannosyl)6-beta-D-mannosyl-diacetylchitobiosyl-L-asparagine (protein) (B1) + mannose | Golgi apparatus | 3.2.1.113 | MAN1A1 or MAN1B1 or MAN1A2 | -
HMR_7316 | (alpha-D-mannosyl)6-beta-D-mannosyl-diacetylchitobiosyl-L-asparagine (protein) (B1) + H2O → (alpha-D-mannosyl)5-beta-D-mannosyl-diacetylchitobiosyl-L-asparagine (protein) (B1) + mannose | Golgi apparatus | 3.2.1.113 | MAN1A1 or MAN1B1 or MAN1A2 | -
HMR_7321 | (alpha-D-mannosyl)5-beta-D-mannosyl-diacetylchitobiosyl-L-asparagine (protein) (B1) + H2O → (alpha-D-mannosyl)4-beta-D-mannosyl-diacetylchitobiosyl-L-asparagine (protein) + mannose | Golgi apparatus | 3.2.1.113 | MAN1A1 or MAN1B1 or MAN1A2 | -
HMR_7312 | (alpha-D-mannosyl)7-beta-D-mannosyl-diacetylchitobiosyl-L-asparagine, isoform B (protein) + H2O → (alpha-D-mannosyl)6-beta-D-mannosyl-diacetylchitobiosyl-L-asparagine (protein) (B2) + mannose | Golgi apparatus | 3.2.1.113 | MAN1A1 or MAN1B1 or MAN1A2 | -
HMR_7317 | (alpha-D-mannosyl)6-beta-D-mannosyl-diacetylchitobiosyl-L-asparagine (protein) (B2) + H2O → (alpha-D-mannosyl)5-beta-D-mannosyl-diacetylchitobiosyl-L-asparagine (protein) (B1) + mannose | Golgi apparatus | 3.2.1.113 | MAN1A1 or MAN1B1 or MAN1A2 | -
HMR_7318 | (alpha-D-mannosyl)6-beta-D-mannosyl-diacetylchitobiosyl-L-asparagine (protein) (B2) + H2O → (alpha-D-mannosyl)5-beta-D-mannosyl-diacetylchitobiosyl-L-asparagine (protein) (B2) + mannose | Golgi apparatus | 3.2.1.113 | MAN1A1 or MAN1B1 or MAN1A2 | -
HMR_7322 | (alpha-D-mannosyl)5-beta-D-mannosyl-diacetylchitobiosyl-L-asparagine (protein) (B2) + H2O → (alpha-D-mannosyl)4-beta-D-mannosyl-diacetylchitobiosyl-L-asparagine (protein) + mannose | Golgi apparatus | 3.2.1.113 | MAN1A1 or MAN1B1 or MAN1A2 | -
HMR_7580 | H2O + PA6 → 6-deoxy-L-galactose + de-Fuc form of PA6 | extracellular | 3.2.1.51 | FUCA2 or FUCA1 | -
HMR_7582 | H2O + PA6 → 6-deoxy-L-galactose + de-Fuc form of PA6 | lysosome | 3.2.1.51 | FUCA2 or FUCA1 | -
HMR_7574 | de-Fuc form of PA6 + H2O → [protein]-L-asparagine + de-Fuc form of PA6 (wo peptide linkage) | lysosome | 3.5.1.26 | AGA | -
HMR_7575 | de-Fuc form of PA6 (wo peptide linkage) + H2O → de-Fuc, GlcNAc removed PA6 (wo peptide linkage) + N-acetylglucosamine | lysosome | 3.2.1.96 | ENGASE | -
HMR_7576 | de-Fuc, GlcNAc removed PA6 (wo peptide linkage) + 2 H2O → l2n2m2mn + 2 N-acetylneuraminate | lysosome | 3.4.16.5, 3.2.1.18, 3.2.1.23 | CTSA or NEU3 or GLB1 or NEU1 | -
HMR_7577 | 2 H2O + l2n2m2mn → 2 galactose + n2m2mn | lysosome | 3.1.6.4, 3.2.1.18, 3.2.1.23, 3.4.16.5 | CTSA and GALNS and GLB1 and NEU1 | -
HMR_7578 | 2 H2O + n2m2mn → (alpha-D-mannosyl)2-beta-D-mannosyl-N-acetylglucosamine + 2 N-acetylglucosamine | lysosome | 3.2.1.52 | HEXB or HEXD or HEXA | -
HMR_7428 | (alpha-D-mannosyl)2-beta-D-mannosyl-N-acetylglucosamine + 2 H2O → beta-1,4-mannose-N-acetylglucosamine + 2 mannose | lysosome | 3.2.1.24 | MAN2B2 or MAN2B1 or MAN2C1 | -
HMR_7429 | beta-1,4-mannose-N-acetylglucosamine + H2O → mannose + N-acetylglucosamine | lysosome | 3.2.1.25 | MANBA | -
HMR_7585 | H2O + n2m2nmasn → [protein]-L-asparagine + n2m2nm | lysosome | 3.5.1.26 | AGA | -
HMR_7586 | H2O + n2m2nm → n2m2nmn + N-acetylglucosamine | lysosome | - | ENGASE | -
HMR_7587 | 3 H2O + n2m2nmn → (alpha-D-mannosyl)2-beta-D-mannosyl-N-acetylglucosamine + 3 N-acetylglucosamine | lysosome | 3.2.1.52 | HEXB or HEXD or HEXA | -
DOLPH_Ler: Dolichol-Phosphate Phosphohydrolase, Human (Liver) | 0.1 dolichyl-phosphate-D-mannose + 0.1 G00006 → 0.1 dolichyl-phosphate + H+ + 0.1 (Alpha-D-Mannosyl)5-Beta-D-Mannosyl-Diacetylchitobiosyldiphosphodolichol, Human Liver Homolog | endoplasmic reticulum | 3.1.3.51 | - | 11425794
DOLPMT_L: Dolichyl-Phosphate D-Mannosyltransferase (Liver) | 0.1 dolichyl-phosphate-D-mannose + 0.1 (Alpha-D-Mannosyl)5-Beta-D-Mannosyl-Diacetylchitobiosyldiphosphodolichol, Human Liver Homolog → 0.1 dolichyl-phosphate + H+ + 0.1 (Alpha-D-Mannosyl)6-Beta-D-Mannosyl-Diacetylchitobiosyldiphosphodolichol, Human Liver Homolog | endoplasmic reticulum | 2.4.1.83 | DPM1 and DPM2 and DPM3 | 11420690
DOLPMT1_Ler: Dolichyl-Phosphate-Mannose-Glycolipid Alpha-Mannosyltransferase (Liver) | 0.1 dolichyl-phosphate-D-mannose + 0.1 (Alpha-D-Mannosyl)6-Beta-D-Mannosyl-Diacetylchitobiosyldiphosphodolichol, Human Liver Homolog → 0.1 dolichyl-phosphate + H+ + 0.1 (Alpha-D-Mannosyl)7-Beta-D-Mannosyl-Diacetylchitobiosyldiphosphodolichol, Human Liver Homolog | endoplasmic reticulum | 2.4.1.130 | ALG3 | -
BDMT_U: GDPmannose:Chitobiosyldiphosphodolichol Beta-D-Mannosyltransferase (Uterus) | GDP-mannose + 0.1 N,N-Diacetylchitobiosyldiphosphodolichol, Human Uterine Homolog → GDP + H+ + 0.1 Beta-D-Mannosyldiacetylchitobiosyldiphosphodolichol, Human Uterine Homolog | cytosol | 2.4.1.142 | ALG1 | -
G13MT_U: Glycolipid 1, 3-Alpha-D-Mannosyltransferase (Uterus) | GDP-mannose + 0.1 Beta-D-Mannosyldiacetylchitobiosyldiphosphodolichol, Human Uterine Homolog → GDP + H+ + 0.1 Alpha-D-Mannosyl-Beta-D-Mannosyl-Diacylchitobiosyldiphosphodolichol, Human Uterine Homolog | cytosol | 2.4.1.132 | ALG2 | -
G16MT_U: Glycolipid 1, 6-Alpha-D-Mannosyltransferase (Uterus) | GDP-mannose + 0.1 Alpha-D-Mannosyl-Beta-D-Mannosyl-Diacylchitobiosyldiphosphodolichol, Human Uterine Homolog → GDP + H+ + 0.1 (Alpha-D-Mannosyl)2-Beta-D-Mannosyl-Diacetylchitobiosyldiphosphodolichol, Human Uterine Homolog | cytosol | 2.4.1.38 | - | -
G12MT1_U: Glycolipid 1, 2-Alpha-D-Mannosyltransferase (Uterus) | GDP-mannose + 0.1 (Alpha-D-Mannosyl)2-Beta-D-Mannosyl-Diacetylchitobiosyldiphosphodolichol, Human Uterine Homolog → GDP + H+ + 0.1 (Alpha-D-Mannosyl)3-Beta-D-Mannosyl-Diacetylchitodiphosphodolichol, Human Uterine Homolog | cytosol | 2.4.1.131 | - | -
G12MT2_U: Glycolipid 1, 2-Alpha-D-Mannosyltransferase (Uterus) | GDP-mannose + 0.1 (Alpha-D-Mannosyl)3-Beta-D-Mannosyl-Diacetylchitodiphosphodolichol, Human Uterine Homolog → GDP + H+ + 0.1 (Alpha-D-Mannosyl)4-Beta-D-Mannosyl-Diacetylchitobiosyldiphosphodolichol, Human Uterine Homolog | cytosol | 2.4.1.131 | - | -
M4MPDOL_Uter: Transport of (Alpha-D-Mannosyl)4-Beta-D-Mannosyl-Diacetylchitobiosyldiphosphodolichol Flippase | (Alpha-D-Mannosyl)4-Beta-D-Mannosyl-Diacetylchitobiosyldiphosphodolichol, Human Uterine Homolog [cytosol] → (Alpha-D-Mannosyl)4-Beta-D-Mannosyl-Diacetylchitobiosyldiphosphodolichol, Human Uterine Homolog [endoplasmic reticulum] | several | - | - | -
DOLPH_Uer: Dolichol-Phosphate Phosphohydrolase, Human (Uterus) | 0.1 Dolichyl Phosphate D-Mannose, Human Uterine Homolog + 0.1 (Alpha-D-Mannosyl)4-Beta-D-Mannosyl-Diacetylchitobiosyldiphosphodolichol, Human Uterine Homolog → H+ + 0.1 Dolichyl Phosphate + 0.1 (Alpha-D-Mannosyl)5-Beta-D-Mannosyl-Diacetylchitobiosyldiphosphodolichol, Human Uterine Homolog | endoplasmic reticulum | 3.1.3.51 | - | 11425794
DOLPGT3_Uer: Dolichyl-Phosphate-Glucose-Glycolipid Alpha-Glucosyltransferase (Uterus) | H2O + 0.1 Dolichyl Phosphate → Pi + 0.1 Dolichol, Human Uterine Homolog | endoplasmic reticulum | - | ALG10 | -
DOLICHOL_Uter: Dolichol Diffusion, Human (Uterus) | 0.1 Dolichol, Human Uterine Homolog [endoplasmic reticulum] ⇌ 0.1 Dolichol, Human Uterine Homolog [cytosol] | several | 3.6.1.43 | - | -
DOLK_U: Dolichol Kinase, Human (Uterus) | CTP + 0.1 Dolichol, Human Uterine Homolog → CDP + H+ + 0.1 Dolichyl Phosphate | cytosol | 2.7.1.108 | - | -
DOLPMT3_Uer: Dolichyl-Phosphate-Mannose-Glycolipid Alpha-Mannosyltransferase (Uterus) | GDP-mannose + 0.1 Dolichyl Phosphate → GDP + 0.1 Dolichyl Phosphate D-Mannose, Human Uterine Homolog | cytosol | 2.4.1.130 | ALG12 | -
DOLMANP_Uter: Dolichol-Phosphate Mannose Flippase (Uterus) | 0.1 Dolichyl Phosphate D-Mannose, Human Uterine Homolog [cytosol] → 0.1 Dolichyl Phosphate D-Mannose, Human Uterine Homolog [endoplasmic reticulum] | several | 3.1.4.48 | - | 12137737
DOLPMT_U: Dolichyl-Phosphate D-Mannosyltransferase (Uterus) | 0.1 Dolichyl Phosphate D-Mannose, Human Uterine Homolog + 0.1 (Alpha-D-Mannosyl)5-Beta-D-Mannosyl-Diacetylchitobiosyldiphosphodolichol, Human Uterine Homolog → H+ + 0.1 Dolichyl Phosphate + 0.1 (Alpha-D-Mannosyl)6-Beta-D-Mannosyl-Diacetylchitobiosyldiphosphodolichol, Human Uterine Homolog | endoplasmic reticulum | 2.4.1.83 | DPM1 and DPM2 and DPM3 | 11420690
DOLPMT1_Uer: Dolichyl-Phosphate-Mannose-Glycolipid Alpha-Mannosyltransferase (Uterus) | 0.1 Dolichyl Phosphate D-Mannose, Human Uterine Homolog + 0.1 (Alpha-D-Mannosyl)6-Beta-D-Mannosyl-Diacetylchitobiosyldiphosphodolichol, Human Uterine Homolog → H+ + 0.1 Dolichyl Phosphate + 0.1 (Alpha-D-Mannosyl)7-Beta-D-Mannosyl-Diacetylchitobiosyldiphosphodolichol, Human Uterine Homolog | endoplasmic reticulum | 2.4.1.130 | ALG3 | -
DOLPMT2_Uer: Dolichyl-Phosphate-Mannose-Glycolipid Alpha-Mannosyltransferase (Uterus) | 0.1 Dolichyl Phosphate D-Mannose, Human Uterine Homolog + 0.1 (Alpha-D-Mannosyl)7-Beta-D-Mannosyl-Diacetylchitobiosyldiphosphodolichol, Human Uterine Homolog → H+ + 0.1 Dolichyl Phosphate + 0.1 (Alpha-D-Mannosyl)8-Beta-D-Mannosyl-Diacetylchitobiosyldiphosphodolichol, Human Uterine Homolog | endoplasmic reticulum | 2.4.1.130 | - | -
DOLP_Uter: Dolichol Phosphate Flippase (Uterus) | 0.1 Dolichyl Beta-D-Glucosyl Phosphate, Human Uterine Homolog + 0.1 (Alpha-D-Mannosyl)8-Beta-D-Mannosyl-Diacetylchitobiosyldiphosphodolichol, Human Uterine Homolog → H+ + 0.1 Dolichyl Phosphate + 0.1 Alpha-D-Glucosyl-(Alpha-D-Mannosyl)8-Beta-D-Mannosyl-Diacetylchitobiosyldiphosphodolichol, Human Uterine Homolog | endoplasmic reticulum | - | - | 12137737
DOLPGT1_Uer: Dolichyl-Phosphate-Glucose-Glycolipid Alpha-Glucosyltransferase (Uterus) | 0.1 Dolichyl Beta-D-Glucosyl Phosphate, Human Uterine Homolog + 0.1 Alpha-D-Glucosyl-(Alpha-D-Mannosyl)8-Beta-D-Mannosyl-Diacetylchitobiosyldiphosphodolichol, Human Uterine Homolog → H+ + 0.1 Dolichyl Phosphate + 0.1 (Alpha-D-Glucosyl)2-(Alpha-D-Mannosyl)8-Beta-D-Mannosyl-Diacetylchitobiosyldiphosphodolichol, Human Uterine Homolog | endoplasmic reticulum | 2.7.1.108 | ALG6 | 10359825
DOLPGT2_Uer: Dolichyl-Phosphate-Glucose-Glycolipid Alpha-Glucosyltransferase (Uterus) | 0.1 Dolichyl Beta-D-Glucosyl Phosphate, Human Uterine Homolog + 0.1 (Alpha-D-Glucosyl)2-(Alpha-D-Mannosyl)8-Beta-D-Mannosyl-Diacetylchitobiosyldiphosphodolichol, Human Uterine Homolog → H+ + 0.1 Dolichyl Phosphate + 0.1 (Alpha-D-Glucosyl)3-(Alpha-D-Mannosyl)8-Beta-D-Mannosyl-Diacetylchitobiosyldiphosphodolichol, Human Uterine Homolog | endoplasmic reticulum | - | ALG8 | -
DOLASNT_Uer: Dolichyl-Diphosphooligosaccharide:Protein-L-Asparagine Oligopolysaccharidotransferase (Uterus) | [protein]-L-asparagine + 0.1 (Alpha-D-Glucosyl)3-(Alpha-D-Mannosyl)8-Beta-D-Mannosyl-Diacetylchitobiosyldiphosphodolichol, Human Uterine Homolog → (alpha-D-Glucosyl)3-(alpha-D-mannosyl)8-beta-D-mannosyl-diacetylchitobiosyl-L-asparagine (protein) + H+ + 0.1 Dolichol Diphosphate, Human Uterine Homolog | endoplasmic reticulum | 2.4.1.119 | RPN2 and DAD1 and RPN1 and DDOST | 8413235, 9367678
DOLDPP_Uer: Dolichyl-Diphosphate Phosphohydrolase, Human (Uterus) | H2O + 0.1 Dolichol Diphosphate, Human Uterine Homolog → H+ + Pi + 0.1 Dolichyl Phosphate | endoplasmic reticulum | 3.6.1.43 | DOLPP1 | 12137737
GLCNACPT_U: UDP-GlcNac:Dolichol-Phosphate GlcNac Phosphotransferase (Uterus) | UDP-N-acetylglucosamine + 0.1 Dolichyl Phosphate → UMP + 0.1 N-Acetyl-D-Glucosaminyldiphosphodolichol, Human Uterine Homolog | cytosol | 2.7.8.15 | DPAGT1 | -
GLCNACT_U: UDP-GlcNac:N-Acetyl-D-Glucosaminyl Diphosphodolichol N-Acetyl-D-Glucosaminyltransferase (Uterus) | UDP-N-acetylglucosamine + 0.1 N-Acetyl-D-Glucosaminyldiphosphodolichol, Human Uterine Homolog → H+ + UDP + 0.1 N,N-Diacetylchitobiosyldiphosphodolichol, Human Uterine Homolog | cytosol | 2.4.1.141 | - | -
UDPDOLPT_U: UDPglucose:Dolichyl-Phosphate Beta-D-Glucosyltransferase (Uterus) | UDP-glucose + 0.1 Dolichyl Phosphate → UDP + 0.1 Dolichyl Beta-D-Glucosyl Phosphate, Human Uterine Homolog | cytosol | 2.4.1.117 | ALG5 | 10359825, 8280060
DOLGLCP_Uter: Dolichyl Beta-D-Glucosyl Phosphate Flippase (Uterus) | 0.1 Dolichyl Beta-D-Glucosyl Phosphate, Human Uterine Homolog [cytosol] → 0.1 Dolichyl Beta-D-Glucosyl Phosphate, Human Uterine Homolog [endoplasmic reticulum] | several | - | - | 12137737

Genes: GGPS1, FDPS, DHDDS, DOLPP1, ALG10, DOLK, DPAGT1, ALG13, ALG14, ALG1, ALG2, ALG11, DPM1, DPM2, DPM3, ALG3, ALG9, ALG12, ALG5, ALG6, ALG8, ALG10B, RPN2, DAD1, STT3A, RPN1, DDOST, TUSC3, STT3B, MOGS, GANAB, MAN1A1, MAN1B1, MAN1A2, MGAT1, MAN2A1, MAN2A2, MGAT2, MGAT4B, MGAT5, FUT8, B4GALT1, B4GALT2, B4GALT5, B4GALT3, MAN2B2, MAN2B1, MAN2C1, MANBA, AGA, ENGASE, CTSA, NEU3, GLB1, NEU1, GALNS, HEXB, HEXD, HEXA, FUCA2, FUCA1